SRR22360842_bin.8 (ParkinsonLab/Chicken_microbiome): streptorubin B biosynthesis
Organism: an organism or community that the file does not name
23 reactions and 2 genes.

reaction | equation | compartment | EC | gene rule | PMID
rxn05322_c0: Butyryl-[acyl-carrier protein]:malonyl-CoA C-acyltransferase(decarboxylating, oxoacyl- and enoyl-reducing) | H+ + NADH + But-2-enoyl-[acyl-carrier protein] -> NAD + Butyryl-ACP | cytosol | 1.3.1.9 | k141_54393_1571_684 | -
rxn05346_c0: butyryl-[acyl-carrier protein]:malonyl-[acyl-carrier-protein] C-acyltransferase (decarboxylating) | H+ + Butyryl-ACP + Malonyl-acyl-carrierprotein- -> CO2 + ACP + 3-Oxohexanoyl-[acp] | cytosol | 2.3.1.180 | k141_54393_2578_1613 | -
rxn05349_c0: acetyl-CoA:[acyl-carrier-protein] S-acetyltransferase | Acetyl-CoA + ACP <-> CoA + Acetyl-ACP | cytosol | 2.3.1.180 | k141_54393_2578_1613 | -
rxn05347_c0: Acyl-[acyl-carrier-protein]:malonyl-[acyl-carrier-protein] C-acyltransferase (decarboxylating) | H+ + Malonyl-acyl-carrierprotein- + Acetyl-ACP -> CO2 + ACP + Acetoacetyl-ACP | cytosol | 2.3.1.180 | k141_54393_2578_1613 | -
rxn05323_c0: Tetradecanoyl-[acyl-carrier protein]:malonyl-CoA C-acyltransferase(decarboxylating, oxoacyl- and enoyl-reducing) | H+ + NADH + (2E)-Tetradecenoyl-[acp] -> NAD + Myristoyl-ACP | cytosol | 1.3.1.9 | k141_54393_1571_684 | -
rxn05344_c0: Tetradecanoyl-[acyl-carrier protein]:malonyl-[acyl-carrier-protein] C-acyltransferase (decarboxylating) | H+ + Myristoyl-ACP + Malonyl-acyl-carrierprotein- -> CO2 + ACP + 3-oxohexadecanoyl-acp | cytosol | 2.3.1.180 | k141_54393_2578_1613 | -
rxn05324_c0: Dodecanoyl-[acyl-carrier protein]:malonyl-CoA C-acyltransferase(decarboxylating, oxoacyl- and enoyl-reducing) | H+ + NADH + (2E)-Dodecenoyl-[acp] -> NAD + Dodecanoyl-ACP | cytosol | 1.3.1.9 | k141_54393_1571_684 | -
rxn05345_c0: dodecanoyl-[acyl-carrier-protein]:malonyl-[acyl-carrier-protein] C-acyltransferase (decarboxylating) | H+ + Dodecanoyl-ACP + Malonyl-acyl-carrierprotein- -> CO2 + ACP + 3-oxotetradecanoyl-acp | cytosol | 2.3.1.180 | k141_54393_2578_1613 | -
rxn05325_c0: Octanoyl-[acyl-carrier protein]:malonyl-CoA C-acyltransferase(decarboxylating, oxoacyl- and enoyl-reducing) | H+ + NADH + (2E)-Octenoyl-[acp] -> NAD + Octanoyl-ACP | cytosol | 1.3.1.9 | k141_54393_1571_684 | -
rxn05343_c0: Octanoyl-[acyl-carrier protein]:malonyl-[acyl-carrier-protein] C-acyltransferase (decarboxylating) | H+ + Octanoyl-ACP + Malonyl-acyl-carrierprotein- -> CO2 + 3-oxodecanoyl-acp + ACP | cytosol | 2.3.1.180 | k141_54393_2578_1613 | -
rxn05326_c0: Hexanoyl-[acyl-carrier protein]:malonyl-CoA C-acyltransferase(decarboxylating, oxoacyl- and enoyl-reducing) | H+ + NADH + (2E)-Hexenoyl-[acp] -> NAD + Hexanoyl-ACP | cytosol | 1.3.1.9 | k141_54393_1571_684 | -
rxn05350_c0: hexanoyl-[acyl-carrier protein]:malonyl-[acyl-carrier-protein] C-acyltransferase (decarboxylating) | H+ + Hexanoyl-ACP + Malonyl-acyl-carrierprotein- -> CO2 + ACP + 3-oxooctanoyl-acp | cytosol | 2.3.1.180 | k141_54393_2578_1613 | -
rxn05327_c0: Decanoyl-[acyl-carrier protein]:malonyl-CoA C-acyltransferase(decarboxylating, oxoacyl- and enoyl-reducing) | H+ + NADH + (2E)-Decenoyl-[acp] -> NAD + Decanoyl-ACP | cytosol | 1.3.1.9 | k141_54393_1571_684 | -
rxn05348_c0: Decanoyl-[acyl-carrier protein]:malonyl-[acyl-carrier-protein] C-acyltransferase (decarboxylating) | H+ + Decanoyl-ACP + Malonyl-acyl-carrierprotein- -> CO2 + ACP + 3-oxododecanoyl-acp | cytosol | 2.3.1.180 | k141_54393_2578_1613 | -
rxn05328_c0: Hexadecanoyl-[acyl-carrier protein]:malonyl-CoA C-acyltransferase(decarboxylating, oxoacyl- and enoyl-reducing) | H+ + NADH + (2E)-Hexadecenoyl-[acp] -> NAD + hexadecanoyl-acp | cytosol | 1.3.1.9 | k141_54393_1571_684 | -
rxn05994_c0: acyl-[acyl-carrier-protein]:NAD+ oxidoreductase | H+ + NADH + trans-2,3-Dehydroacyl-[acyl-carrier protein] -> NAD + Acyl-[acyl-carrier protein] | cytosol | 1.3.1.9 | k141_54393_1571_684 | -
rxn07579_c0: rxn07579 | H+ + NADH + (2E)-Octadecenoyl-[acp] -> NAD + Stearoyl-[acyl-carrier protein] | cytosol | 1.3.1.9 | k141_54393_1571_684 | -
rxn08386_c0: enoyl-[acyl-carrier-protein] reductase (NADH) (n-C12:1) | H+ + NADH + trans-3-cis-5-dodecenoyl-[acyl-carrier protein] <-> NAD + cis-dodec-5-enoyl-[acyl-carrier protein] | cytosol | 1.3.1.9 | k141_54393_1571_684 | -
rxn08390_c0: enoyl-[acyl-carrier-protein] reductase (NADH) (n-C14:1) | H+ + NADH + trans-3-cis-7-myristoleoyl-[acyl-carrier protein] <-> NAD + Tetradecenoyl-ACP | cytosol | 1.3.1.9 | k141_54393_1571_684 | -
rxn08392_c0: trans hexadecenoyl-[acp] reductase | H+ + NADH + (2E)-Hexadecenoyl-[acp] -> NAD + Palmitoyl-ACP | cytosol | 1.3.1.9 | k141_54393_1571_684 | -
rxn08394_c0: enoyl-[acyl-carrier-protein] reductase (NADH) (n-C16:1) | H+ + NADH + trans-3-cis-9-palmitoleoyl-[acyl-carrier protein] <-> NAD + Hexadecenoyl-ACP | cytosol | 1.3.1.9 | k141_54393_1571_684 | -
rxn08398_c0: enoyl-[acyl-carrier-protein] reductase (NADH) (n-C18:1) | H+ + NADH + trans-3-cis-11-vacceoyl-[acyl-carrier protein] <-> NAD + Octadecenoyl-ACP | cytosol | 1.3.1.9 | k141_54393_1571_684 | -
rxn08766_c0: beta-ketoacyl-ACP synthase (2) | H+ + Acetyl-CoA + Malonyl-acyl-carrierprotein- -> CO2 + CoA + Acetoacetyl-ACP | cytosol | 2.3.1.180 | k141_54393_2578_1613 | -